Transport [er, g] in Saccharomyces cerevisiae S288C
Subsystem of GECKO model of TFA model of The Consensus Genome-Scale Metabolic Model of Yeast (SchubertP/DeleteriousGenes), a genome-scale metabolic model of Saccharomyces cerevisiae S288C. It holds 42 reactions and 1 gene.

1. ceramide transport (tx_cer_A24_g2er)
   ceramide-1 (C24) [Golgi] <-> ceramide-1 (C24) [endoplasmic reticulum]
   MetaNetX MNXR137412

2. ceramide transport (tx_cer_A26_g2er)
   ceramide-1 (C26) [Golgi] <-> ceramide-1 (C26) [endoplasmic reticulum]
   MetaNetX MNXR137413

3. ceramide transport (tx_cer_B24_g2er)
   ceramide-2 (C24) [Golgi] <-> ceramide-2 (C24) [endoplasmic reticulum]
   MetaNetX MNXR137414

4. ceramide transport (tx_cer_B26_g2er)
   ceramide-2 (C26) [Golgi] <-> ceramide-2 (C26) [endoplasmic reticulum]
   MetaNetX MNXR137415

5. ceramide-3 (Phytosphingosine:n-C24:0OH) transport (tx_cer_C24_er2g)
   ceramide-3 (C24) [endoplasmic reticulum] <-> ceramide-3 (C24) [Golgi]
   Evidence: PMID 12484746

6. ceramide-3 (Phytosphingosine:n-C26:0OH) transport (tx_cer_C26_er2g)
   ceramide-3 (C26) [endoplasmic reticulum] <-> ceramide-3 (C26) [Golgi]
   Evidence: PMID 12484746

7. ceramide transport (tx_cer_D24_g2er)
   ceramide-4 (C24) [Golgi] <-> ceramide-4 (C24) [endoplasmic reticulum]

8. ceramide transport (tx_cer_D26_g2er)
   ceramide-4 (C26) [Golgi] <-> ceramide-4 (C26) [endoplasmic reticulum]

9. ceramide-2' (sphinganine:n-C24:0OH) transport (tx_cer_b24_er2g)
   ceramide-2' (C24) [endoplasmic reticulum] <-> ceramide-2' (C24) [Golgi]
   Evidence: PMID 12484746

10. ceramide-2' (sphinganine:n-C26:0OH) transport (tx_cer_b26_er2g)
   ceramide-2' (C26) [endoplasmic reticulum] <-> ceramide-2' (C26) [Golgi]
   Evidence: PMID 12484746

11. IPC transport (tx_ipc_A24_g2er)
   inositol-P-ceramide A (C24) [Golgi] <-> inositol-P-ceramide A (C24) [endoplasmic reticulum]

12. IPC transport (tx_ipc_A26_g2er)
   inositol-P-ceramide A (C26) [Golgi] <-> inositol-P-ceramide A (C26) [endoplasmic reticulum]

13. IPC transport (tx_ipc_B24_g2er)
   inositol-P-ceramide B (C24) [Golgi] <-> inositol-P-ceramide B (C24) [endoplasmic reticulum]

14. IPC transport (tx_ipc_B26_g2er)
   inositol-P-ceramide B (C26) [Golgi] <-> inositol-P-ceramide B (C26) [endoplasmic reticulum]

15. IPC transport (tx_ipc_C24_g2er)
   inositol-P-ceramide C (C24) [Golgi] <-> inositol-P-ceramide C (C24) [endoplasmic reticulum]

16. IPC transport (tx_ipc_C26_g2er)
   inositol-P-ceramide C (C26) [Golgi] <-> inositol-P-ceramide C (C26) [endoplasmic reticulum]

17. IPC transport (tx_ipc_D24_g2er)
   inositol-P-ceramide D (C24) [Golgi] <-> inositol-P-ceramide D (C24) [endoplasmic reticulum]

18. IPC transport (tx_ipc_D26_g2er)
   inositol-P-ceramide D (C26) [Golgi] <-> inositol-P-ceramide D (C26) [endoplasmic reticulum]

19. IPC transport (tx_ipc_b24_g2er)
   inositol-P-ceramide B' (C24) [Golgi] <-> inositol-P-ceramide B' (C24) [endoplasmic reticulum]

20. IPC transport (tx_ipc_b26_g2er)
   inositol-P-ceramide B' (C26) [Golgi] <-> inositol-P-ceramide B' (C26) [endoplasmic reticulum]

21. M(IP)2C transport (tx_ipmipc_A24_g2er)
   inositol phosphomannosylinositol phosphoceramide A (C24) [Golgi] <-> inositol phosphomannosylinositol phosphoceramide A (C24) [endoplasmic reticulum]

22. M(IP)2C transport (tx_ipmipc_A26_g2er)
   inositol phosphomannosylinositol phosphoceramide A (C26) [Golgi] <-> inositol phosphomannosylinositol phosphoceramide A (C26) [endoplasmic reticulum]

23. M(IP)2C transport (tx_ipmipc_B24_g2er)
   inositol phosphomannosylinositol phosphoceramide B (C24) [Golgi] <-> inositol phosphomannosylinositol phosphoceramide B (C24) [endoplasmic reticulum]

24. M(IP)2C transport (tx_ipmipc_B26_g2er)
   inositol phosphomannosylinositol phosphoceramide B (C26) [Golgi] <-> inositol phosphomannosylinositol phosphoceramide B (C26) [endoplasmic reticulum]

25. M(IP)2C transport (tx_ipmipc_C24_g2er)
   inositol phosphomannosylinositol phosphoceramide C (C24) [Golgi] <-> inositol phosphomannosylinositol phosphoceramide C (C24) [endoplasmic reticulum]

26. M(IP)2C transport (tx_ipmipc_C26_g2er)
   inositol phosphomannosylinositol phosphoceramide C (C26) [Golgi] <-> inositol phosphomannosylinositol phosphoceramide C (C26) [endoplasmic reticulum]

27. M(IP)2C transport (tx_ipmipc_D24_g2er)
   inositol phosphomannosylinositol phosphoceramide D (C24) [Golgi] <-> inositol phosphomannosylinositol phosphoceramide D (C24) [endoplasmic reticulum]

28. M(IP)2C transport (tx_ipmipc_D26_g2er)
   inositol phosphomannosylinositol phosphoceramide D (C26) [Golgi] <-> inositol phosphomannosylinositol phosphoceramide D (C26) [endoplasmic reticulum]

29. M(IP)2C transport (tx_ipmipc_b24_g2er)
   inositol phosphomannosylinositol phosphoceramide B' (C24) [Golgi] <-> inositol phosphomannosylinositol phosphoceramide B' (C24) [endoplasmic reticulum]

30. M(IP)2C transport (tx_ipmipc_b26_g2er)
   inositol phosphomannosylinositol phosphoceramide B' (C26) [Golgi] <-> inositol phosphomannosylinositol phosphoceramide B' (C26) [endoplasmic reticulum]

31. MIPC transport (tx_mipc_A24_g2er)
   mannosylinositol phosphorylceramide A (C24) [Golgi] <-> mannosylinositol phosphorylceramide A (C24) [endoplasmic reticulum]

32. MIPC transport (tx_mipc_A26_g2er)
   mannosylinositol phosphorylceramide A (C26) [Golgi] <-> mannosylinositol phosphorylceramide A (C26) [endoplasmic reticulum]

33. MIPC transport (tx_mipc_B24_g2er)
   mannosylinositol phosphorylceramide B (C24) [Golgi] <-> mannosylinositol phosphorylceramide B (C24) [endoplasmic reticulum]

34. MIPC transport (tx_mipc_B26_g2er)
   mannosylinositol phosphorylceramide B (C26) [Golgi] <-> mannosylinositol phosphorylceramide B (C26) [endoplasmic reticulum]

35. MIPC transport (tx_mipc_C24_g2er)
   mannosylinositol phosphorylceramide C (C24) [Golgi] <-> mannosylinositol phosphorylceramide C (C24) [endoplasmic reticulum]

36. MIPC transport (tx_mipc_C26_g2er)
   mannosylinositol phosphorylceramide C (C26) [Golgi] <-> mannosylinositol phosphorylceramide C (C26) [endoplasmic reticulum]

37. MIPC transport (tx_mipc_D24_g2er)
   mannosylinositol phosphorylceramide D (C24) [Golgi] <-> mannosylinositol phosphorylceramide D (C24) [endoplasmic reticulum]

38. MIPC transport (tx_mipc_D26_g2er)
   mannosylinositol phosphorylceramide D (C26) [Golgi] <-> mannosylinositol phosphorylceramide D (C26) [endoplasmic reticulum]

39. MIPC transport (tx_mipc_b24_g2er)
   mannosylinositol phosphorylceramide B' (C24) [Golgi] <-> mannosylinositol phosphorylceramide B' (C24) [endoplasmic reticulum]

40. MIPC transport (tx_mipc_b26_g2er)
   mannosylinositol phosphorylceramide B' (C26) [Golgi] <-> mannosylinositol phosphorylceramide B' (C26) [endoplasmic reticulum]

41. UDP-N-acetylglucosamine transporter YEA4 (tx_uacgam_er2g)
   UDP-N-acetyl-alpha-D-glucosamine [endoplasmic reticulum] + 0.872578 UDP-N-acetylglucosamine transporter YEA4 [endoplasmic reticulum] -> UDP-N-acetyl-alpha-D-glucosamine [Golgi]
   Genes: YEA4 [YEL004W]

42. UDP-N-acetylglucosamine transporter YEA4 (rev) (tx_uacgam_er2g_REV)
   UDP-N-acetyl-alpha-D-glucosamine [Golgi] + 0.872578 UDP-N-acetylglucosamine transporter YEA4 [endoplasmic reticulum] -> UDP-N-acetyl-alpha-D-glucosamine [endoplasmic reticulum]
   Genes: YEA4 [YEL004W]